Cysteine and methionine metabolism in Lactiplantibacillus plantarum
Subsystem of Lactobacillus plantarum strain Nizo2855 (Tjmoutinho/Lactobacillus), a genome-scale metabolic model of Lactiplantibacillus plantarum. It holds 18 reactions and 18 genes.
The model file names no subsystems; reactions are grouped by the subsystem or pathway that their identifiers have in BiGG, VMH, KEGG or MetaCyc, so a group may be only a fragment of its pathway.

- Acetyl-CoA + L-Serine => CoA + O-Acetyl-L-serine in the cytosol. acetyl-CoA:L-serine O-acetyltransferase (EC 2.3.1.30), encoded by 1590_._219_._peg_._1877.
- H2O + 5-Methylthioadenosine <=> Adenine + 5-Methylthio-D-ribose in the cytosol. Methylthioadenosine methylthioribohydrolase (EC 3.2.2.16, 3.2.2.9), encoded by 1590_._219_._peg_._780 and 1590_._219_._peg_._780.
- H2O + S-Adenosyl-homocysteine <=> Adenine + S-Ribosylhomocysteine in the cytosol. S-Adenosyl-L-homocysteine homocysteinylribohydrolase (EC 3.2.2.9), encoded by 1590_._219_._peg_._780 and 1590_._219_._peg_._780.
- H2O + L-Cysteine => NH3 + Pyruvate + H+ + H2S in the cytosol. L-Cysteine hydrogen-sulfide-lyase (deaminating; pyruvate-forming) (EC 4.1.99.1, 4.4.1.1, 4.4.1.28), encoded by 1590_._219_._peg_._1876.
- H2S + O-Succinyl-L-homoserine => Succinate + Homocysteine in the cytosol. O4-succinyl-L-homoserine:hydrogen sulfide S-(3-amino-3-carboxypropyl)transferase (EC 2.5.1.-, 2.5.1.48), encoded by 1590_._219_._peg_._2362.
- S-Adenosyl-L-methionine + Homocysteine => S-Adenosyl-homocysteine + L-Methionine + H+ in the cytosol. S-Adenosyl-L-methionine:L-homocysteine S-methyltransferase (EC 2.1.1.10), encoded by 1590_._219_._peg_._3094.
- H2O + S-Adenosyl-homocysteine <=> Homocysteine + Adenosine in the cytosol. S-Adenosyl-L-homocysteine hydrolase (EC 3.3.1.1), encoded by 1590_._219_._peg_._183.
- Homocysteine + 5-Methyltetrahydropteroyltri-L-glutamate <=> L-Methionine + Tetrahydropteroyltri-L-glutamate in the cytosol. 5-Methyltetrahydropteroyltri-L-glutamate:L-homocysteine S-methyltransferase (EC 2.1.1.14), encoded by 1590_._219_._peg_._3040 or 1590_._219_._peg_._363.
- H2O + ATP + L-Methionine => Phosphate + PPi + S-Adenosyl-L-methionine + H+ in the cytosol. ATP:L-methionine S-adenosyltransferase (EC 2.5.1.6), encoded by 1590_._219_._peg_._3091.
- L-Glutamate + 4-methylthio 2-oxobutyrate <=> 2-Oxoglutarate + L-Methionine in the cytosol. 2-keto-4-methylthiobutyrate transamination (EC 2.6.1.5, 2.6.1.57), encoded by 1590_._219_._peg_._1794.
- Homocysteine + 5-Methyltetrahydrofolate => L-Methionine + Tetrahydrofolate in the cytosol. 5-Methyltetrahydrofolate:L-homocysteine S-methyltransferase (EC 2.1.1.13), no gene assigned.
- H2S + O-Acetyl-L-homoserine => Acetate + Homocysteine in the cytosol. O-acetyl-L-homoserine:hydrogen sulfide S-(3-amino-3-carboxypropyl)transferase (EC 2.5.1.49, 4.2.99.10), encoded by 1590_._219_._peg_._2362.
- L-Cysteine + O-Acetyl-L-homoserine <=> Acetate + H+ + Cystathionine in the cytosol. O-Acetyl-L-homoserine succinate-lyase (adding cysteine) (EC 2.5.1.48), encoded by 1590_._219_._peg_._2290.
- Acetyl-CoA + L-Homoserine => CoA + O-Acetyl-L-homoserine in the cytosol. Acetyl-CoA:L-homoserine O-acetyltransferase (EC 2.3.1.31), encoded by 1590_._219_._peg_._647.
- H2S2O3 + O-Acetyl-L-homoserine + trdrd => Acetate + H+ + Sulfite + Homocysteine + trdox in the cytosol. O-acetyl-L-homoserine acetate-lyase (L-homocysteine forming), encoded by 1590_._219_._peg_._2362.
- NAD + 3-Mercaptolactate <=> NADH + H+ + Mercaptopyruvate in the cytosol. 3-Mercaptolactate:NAD+ oxidoreductase (EC 1.1.1.27), encoded by 1590_._219_._peg_._1302 or 1590_._219_._peg_._1785 or 1590_._219_._peg_._2673 or 1590_._219_._peg_._584 or 1590_._219_._peg_._638.
- Succinyl-CoA + L-Homoserine => CoA + O-Succinyl-L-homoserine in the cytosol. Succinyl-CoA:L-homoserine O-succinyltransferase (EC 2.3.1.46), encoded by 1590_._219_._peg_._2361.
- H2O + O-Succinyl-L-homoserine => NH3 + Succinate + H+ + 2-Oxobutyrate in the cytosol. O-Succinyl-L-homoserine succinate-lyase (deaminating; 2-oxobutanoate-forming) (EC 2.5.1.48, 4.3.1.-), encoded by 1590_._219_._peg_._2290.

Genes: 1590_._219_._peg_._1877, 1590_._219_._peg_._780, 1590_._219_._peg_._3094, 1590_._219_._peg_._2362, 1590_._219_._peg_._3040, 1590_._219_._peg_._363, 1590_._219_._peg_._1876, 1590_._219_._peg_._3091, 1590_._219_._peg_._2290, 1590_._219_._peg_._647, 1590_._219_._peg_._1302, 1590_._219_._peg_._1785, 1590_._219_._peg_._2673, 1590_._219_._peg_._584, 1590_._219_._peg_._638, 1590_._219_._peg_._1794, 1590_._219_._peg_._183, 1590_._219_._peg_._2361